Path2Models BMID000000140808: Aminobenzoate degradation
Organism: Rhodothermus marinus SG0.5JP17-172
6 reactions and 8 genes.
The model assigns no subsystems; reactions are grouped by the KEGG pathway of their KEGG reaction, so a group may be only a fragment of its pathway. Arrows are two-way because the pipeline did not curate directions.

1. (S)-3-Hydroxybutanoyl-CoA hydro-lyase, EC 4.2.1.-, 4.2.1.116, 4.2.1.17, 4.2.1.55
   H2O + crotonoyl-CoA(4-) <-> (S)-3-hydroxybutanoyl-CoA(4-)  (intracellular)
   Genes: Rhom172_1527 or Rhom172_0092 or MetaCyc_GJAN_687_MONOMER or MetaCyc_GJAN_1343_MONOMER

2. 4-Nitrophenyl phosphate phosphohydrolase, EC 3.1.3.1, 3.1.3.2, 3.1.3.41
   H2O + 4-nitrophenyl phosphate <-> H(+) + 4-nitrophenolate + phosphate  (intracellular)
   Genes: Rhom172_1284 or Rhom172_1455

3. Benzoyl phosphate phosphohydrolase, EC 3.6.1.7
   H2O + Benzoyl phosphate <-> 2 H(+) + benzoate + phosphate  (intracellular)
   Genes: Rhom172_1768

4. benzoyl-CoA:acceptor oxidoreductase, EC 1.3.7.9
   2 H(+) + reduced ferredoxin + 4-hydroxybenzoyl-CoA(4-) <-> oxidized ferredoxin + H2O + benzoyl-CoA  (intracellular)

5. 4-Hydroxybenzoate:CoA ligase (AMP-forming), EC 6.2.1.27
   diphosphate(3-) + AMP + 4-hydroxybenzoyl-CoA(4-) <-> CoA + 4-hydroxybenzoate + ATP  (intracellular)
   Genes: MetaCyc_GJAN_689_MONOMER

6. 4-Hydroxybenzaldehyde:NADP+ oxidoreductase, EC 1.2.1.-, 1.2.1.64, 1.2.1.7
   H2O + NADP(+) + 4-hydroxybenzaldehyde <-> 2 H(+) + 4-hydroxybenzoate + NADPH  (intracellular)